Pathway: Nicotinate and nicotinamide metabolism - Rossellomorea sp. DA94
KEGG pathway rod00760
Organism: Rossellomorea sp. DA94 (Prokaryotes > Bacteria > Bacilli > Rossellomorea)
Projected from a reference pathway through KEGG orthologs, so not all of it need apply to this organism.
Only part of this genome's gene assignments is listed here.
Class: Metabolism > Metabolism of cofactors and vitamins

NAD biosynthesis, aspartate => quinolinate => NAD (module M00115, partly present):
1. L-Aspartate => Iminoaspartate. L-Aspartate + Oxygen <=> Iminoaspartate + Hydrogen peroxide (R00481, EC 1.4.3.16). Catalysed by L-aspartate oxidase: nadB (P8596_16550).
2. Iminoaspartate => Quinolinate. Quinolinate + 2 H2O + Orthophosphate <=> Iminoaspartate + Glycerone phosphate (R04292, EC 2.5.1.72). Catalysed by quinolinate synthase: nadA (P8596_16540).
3. Quinolinate => Nicotinate D-ribonucleotide. Nicotinate D-ribonucleotide + Diphosphate + CO2 <=> Quinolinate + 5-Phospho-alpha-D-ribose 1-diphosphate (R03348, EC 2.4.2.19). Catalysed by nicotinate-nucleotide pyrophosphorylase (carboxylating): nadC (P8596_16545).
4. Nicotinate D-ribonucleotide <=> Deamino-NAD+. Reaction R03005.
5. Deamino-NAD+ => NAD+. ATP + Deamino-NAD+ + Ammonia <=> AMP + Diphosphate + NAD+ (R00189, EC 6.3.1.5). Catalysed by NAD+ synthase: nadE (P8596_01700).

Further reactions:
Nicotinate D-ribonucleotide => Nicotinate D-ribonucleoside. Nicotinate D-ribonucleotide + H2O <=> Nicotinate D-ribonucleoside + Orthophosphate (R03346, EC 3.1.3.5). Catalysed by 2',3'-cyclic-nucleotide 2'-phosphodiesterase / 3'-nucleotidase / 5'-nucleotidase: P8596_21400; 5'-nucleotidase / UDP-sugar diphosphatase: P8596_16900.
Nicotinate D-ribonucleoside <=> Nicotinate. Nicotinate D-ribonucleoside + Orthophosphate <=> Nicotinate + alpha-D-Ribose 1-phosphate + H+ (R02295, EC 2.4.2.1). Catalysed by purine-nucleoside phosphorylase: deoD (P8596_13840).
Nicotinamide D-ribonucleotide => Nicotinamide-beta-riboside. Nicotinamide D-ribonucleotide + H2O <=> Nicotinamide-beta-riboside + Orthophosphate (R02323, EC 3.1.3.5). Catalysed by 2',3'-cyclic-nucleotide 2'-phosphodiesterase / 3'-nucleotidase / 5'-nucleotidase: P8596_21400; 5'-nucleotidase / UDP-sugar diphosphatase: P8596_16900.
Nicotinamide-beta-riboside <=> Nicotinamide. Nicotinamide-beta-riboside + Orthophosphate <=> Nicotinamide + alpha-D-Ribose 1-phosphate (R02294, EC 2.4.2.1). Catalysed by purine-nucleoside phosphorylase: deoD.
